One subsystem of myb71 (jotech/gapseq), a genome-scale metabolic model of an organism or community that the file does not name: 12 reactions and 4 genes.

1. ATP:D-fructose 6-phosphotransferase, EC 2.7.1.1, 2.7.1.2
   ATP + D-Fructose => H+ + ADP + D-fructose-6-phosphate  (cytosol)
   Genes: MYb71_1_126 or MYb71_1_2077

2. D-glucose-6-phosphate aldose-ketose-isomerase, EC 5.3.1.9
   D-glucose-6-phosphate <=> D-fructose-6-phosphate  (cytosol)
   Genes: MYb71_1_305

3. beta-D-Glucose 6-phosphate ketol-isomerase, EC 5.3.1.9
   beta-D-Glucose 6-phosphate <=> D-fructose-6-phosphate  (cytosol)
   Genes: MYb71_1_305

4. alpha-D-Glucose 1-phosphate 1,6-phosphomutase, EC 5.4.2.2
   Glucose-1-phosphate <=> D-glucose-6-phosphate  (cytosol)
   Genes: MYb71_1_62

5. alpha-D-Glucose 6-phosphate ketol-isomerase, EC 5.3.1.9
   D-glucose-6-phosphate <=> beta-D-Glucose 6-phosphate  (cytosol)
   Genes: MYb71_1_305

6. alpha-D-glucose 1,6-phosphomutase, EC 5.4.2.2
   Glucose-1-phosphate <=> beta-D-Glucose 6-phosphate  (cytosol)
   Genes: MYb71_1_62

7. D-Ribose 1,5-phosphomutase, EC 5.4.2.2
   Ribose 1-phosphate <=> ribose-5-phosphate  (cytosol)
   Genes: MYb71_1_62

8. alpha-D-Hexose 1-phosphate 1,6-phosphomutase, EC 5.4.2.2
   alpha-D-Hexose 1-phosphate <=> alpha-D-Hexose 6-phosphate  (cytosol)
   Genes: MYb71_1_62

9. ATP:D-fructose 6-phosphotransferase, EC 2.7.1.1, 2.7.1.2
   ATP + D-Fructose => H+ + ADP + 6-O-phosphonato-beta-D-fructofuranose  (cytosol)
   Genes: MYb71_1_126 or MYb71_1_2077

10. alpha-D-Glucose 6-phosphate ketol-isomerase, EC 5.3.1.9
   6-O-phosphonato-alpha-D-glucopyranose <=> 6-O-phosphonato-beta-D-fructofuranose  (cytosol)
   Genes: MYb71_1_305

11. D-Ribose 1,5-phosphomutase, EC 5.4.2.2
   Ribose 1-phosphate <=> alpha-D-Ribose 5-phosphate  (cytosol)
   Genes: MYb71_1_62

12. ATP:D-fructose 6-phosphotransferase, EC 2.7.1.1, 2.7.1.2
   ATP + FRUCTOSE => H+ + ADP + 6-O-phosphonato-beta-D-fructofuranose  (cytosol)
   Genes: MYb71_1_126 or MYb71_1_2077

Genes: MYb71_1_126, MYb71_1_2077, MYb71_1_305, MYb71_1_62

Subsystem: sucrose degradation IV (sucrose phosphorylase)